One subsystem of AGORA2 Escherichia coli KTE228, a genome-scale metabolic model of Escherichia coli KTE228, version 2.01: 8 reactions and 8 genes.

1. CMP-N-acetylneuraminate:alpha-N-acetylneuraminyl-2,3-beta-D-galactoside alpha-2,8-N-acetylneuraminyltransferase
   CMP-N-acetyl-beta-neuraminate(2-) + alpha-N-acetylneuraminosyl-(2->3)-beta-D-galactosyl-(1->4)-beta-D-glucosylceramide(1-) <-> CMP + GD3 + H+  (cytosol)
   Genes: A17U_RS04045

2. CMP-N-acetylneuraminate:alpha-N-acetylneuraminyl-2,3-beta-D-galactoside alpha-2,8-N-acetylneuraminyltransferase
   alpha-N-Acetylneuraminyl-2,3-beta-D-galactosyl-R + CMP-N-acetyl-beta-neuraminate(2-) <-> alpha-N-Acetylneuraminyl-2,8-alpha-N-acetylneuraminyl-2,3-beta-D- galactosyl-R + CMP + H+  (cytosol)
   Genes: A17U_RS04045

3. Acylneuraminyl hydrolase
   N-acetylneuraminate + GT1b <-> GQ1 + H2O  (cytosol)
   Genes: WP_000871518.1

4. Acylneuraminyl hydrolase
   N-acetylneuraminate + D-galactosyl-N-acylsphingosine + H+ <-> N-Acetylneuraminyl-Galactosylceramide + H2O  (cytosol)
   Genes: WP_000871518.1

5. beta-L-galactose-1-phosphate phosphohydrolase
   D-galactopyranose 1-phosphate + H2O <-> L-Galactose + phosphate  (cytosol)
   Genes: WP_001309561.1

6. Dolichyl-beta-D-mannosyl-phosphate dolichylphosphohydrolase
   Dolichyl phosphate D-mannose, human liver homolog + 10 H2O <-> dolichyl phosphate(2-) + 10 H+ + 10 D-Mannose  (cytosol)
   Genes: WP_001306594.1

7. D-Galactosyl-N-acetyl-D-galactosaminyl-(N-acetylneuraminyl)-D- galactosyl-D-glucosylceramide galactohydrolase
   ganglioside GM1 + H2O <-> N-Acetyl-D-galactosaminyl-1,4-beta-N-acetylneuraminyl-2,3-alpha-D- galactosyl-1,4-beta-D-glucosylceramide + D-Galactose  (cytosol)
   Genes: A17U_RS04395 or WP_000177868.1

8. UDP-alpha-D-galactose:D-galactosyl-(1->4)-beta-D-glucosyl-R 3-beta-galactosyltransferase
   D-Galactosyl-1,4-beta-D-glucosyl-R + UDP-D-galactose(2-) <-> D-Galactosyl-1,3-beta-D-galactosyl-1,4-beta-D-glucosyl-R + H+ + UDP  (cytosol)
   Genes: WP_000139685.1 or A17U_RS05175

Subsystem: N-glycan degradation